Caprolactam degradation in Streptococcus agalactiae serotype V (strain ATCC BAA-611 / 2603 V/R)
Subsystem of Path2Models BMID000000141805, a genome-scale metabolic model of Streptococcus agalactiae serotype V (strain ATCC BAA-611 / 2603 V/R). It holds 1 reaction and 1 gene.
The model assigns no subsystems; reactions are grouped by the KEGG pathway of their KEGG reaction, so a group may be only a fragment of its pathway. Arrows are two-way because the pipeline did not curate directions.

reaction | equation | compartment | EC | gene rule | PMID
(S)-3-hydroxyacyl-CoA:NAD+ oxidoreductase | H(+) + NADH(2-) + 3-oxoadipyl-CoA(5-) <=> 3-hydroxyadipyl-CoA + NAD(+) | intracellular | 1.1.1.157, 1.1.1.35 | SAG1673 | -